Leaf272 (apachecolab/GEM-Generation-Pipeline): Benzoate degradation
Organism: an organism or community that the file does not name
5 reactions and 4 genes.

reaction | equation | compartment | EC | gene rule | PMID
3-oxoadipyl-CoA thiolase | CoA + 3-Oxoadipyl-CoA => Acetyl-CoA + Succinyl-CoA | cytosol | 2.3.1.16, 2.3.1.174 | WP_056575049.1 | -
Protocatechuate 3 4 dioxygenase | 3,4-Dihydroxybenzoate + O_2 => Cis,cis-Butadiene-1,2,4-tricarboxylate + 2 H+ | cytosol | 1.13.11.3 | - | -
3 carboxy cis cis muconate cycloisomerase | Cis,cis-Butadiene-1,2,4-tricarboxylate + H+ => 4-Carboxymuconolactone | cytosol | 5.5.1.2 | - | -
4 carboxymuconolactone decarboxylase | 4-Carboxymuconolactone + H+ => 5-Oxo-4,5-dihydrofuran-2-acetate + CO_2 | cytosol | 4.1.1.44 | WP_235493019.1 | -
3-oxoadipate enol-lactone hydrolase | 5-Oxo-4,5-dihydrofuran-2-acetate + H_2O => 3-Oxoadipate + H+ | cytosol | 3.1.1.24 | WP_055964416.1 or WP_056573428.1 | -